One subsystem of Achromobacter xylosoxidans GCA_022870085.1 (cristalzucsd/Achromobacter_xylosoxidans), a genome-scale metabolic model of Achromobacter xylosoxidans: 6 reactions and 8 genes.
The model file names no subsystems; reactions are grouped by the subsystem or pathway that their identifiers have in BiGG, VMH, KEGG or MetaCyc, so a group may be only a fragment of its pathway.

- Dihydroxyacetone phosphate => Phosphate + Methylglyoxal in the cytoplasm. Methylglyoxal synthase (EC 4.2.3.3), encoded by G_UON42252__46__1 [UON42252.1].
- Reduced glutathione + Methylglyoxal => (R)-S-Lactoylglutathione in the cytoplasm. Lactoylglutathione lyase (EC 4.4.1.5), encoded by G_UON39151__46__1 [UON39151.1].
- (R)-S-Lactoylglutathione + H2O => H+ + Reduced glutathione + D-Lactate in the cytoplasm. Hydroxyacylglutathione hydrolase (EC 3.1.2.6), encoded by G_UON39299__46__1 [UON39299.1].
- H+ + Methylglyoxal + Nicotinamide adenine dinucleotide phosphate - reduced => Nicotinamide adenine dinucleotide phosphate + Acetol cytosol in the cytoplasm. Aldose reductase (methylglyoxal) (EC 1.1.1.-), encoded by G_UON40914__46__1 [UON40914.1] or G_UON37996__46__1 [UON37996.1] or G_UON41339__46__1 [UON41339.1].
- H+ + Methylglyoxal + Nicotinamide adenine dinucleotide - reduced => Nicotinamide adenine dinucleotide + D-Lactaldehyde in the cytoplasm. D-Lactaldehyde:NAD+ 1-oxidoreductase (EC 1.1.1.79, 1.1.1.78), encoded by G_UON41752__46__1 [UON41752.1].
- H+ + Methylglyoxal + Nicotinamide adenine dinucleotide - reduced => Nicotinamide adenine dinucleotide + Acetol cytosol in the cytoplasm. Aldose reductase (methylglyoxal) (nadh), encoded by G_UON41106__46__1 [UON41106.1].

Subsystem: Methylglyoxal Metabolism